A KEGG organism pathway
Organism: Archaeoglobus fulgidus DSM 4304 (Prokaryotes > Archaea > Methanobacteriota > Archaeoglobus)
Derived from the reference map by orthology, which does not show that the pathway is active here.

[Genes]
  AF_2418: DNA repair protein, putative [K10848; EC 3.1.-.-]
  AF_0335: proliferating-cell nuclear antigen (pol30) [K04802]
  AF_0623: DNA ligase (lig) [K10747; EC 6.5.1.1, 6.5.1.6, 6.5.1.7]

This pathway is Nucleotide excision repair - Archaeoglobus fulgidus DSM 4304.
KEGG pathway afu03420
Class: Genetic Information Processing > Replication and repair
